bin_101 (hariszaf/microbetag): Galactose metabolism
Organism: an organism or community that the file does not name
4 reactions and 2 genes.
The model file names no subsystems; reactions are grouped by the subsystem or pathway that their identifiers have in BiGG, VMH, KEGG or MetaCyc, so a group may be only a fragment of its pathway.

1. Galactose-6-phosphate isomerase (GAL6PI)
   D-Galactose 6-phosphate <=> D-Tagatose 6-phosphate  (cytosol)

2. CT6PT
   CTP + D-Tagatose 6-phosphate => CDP + H+ + D-Tagatose 1,6-biphosphate  (cytosol)
   Genes: bin_101_peg_1843

3. UT6PT
   D-Tagatose 6-phosphate + UTP => H+ + D-Tagatose 1,6-biphosphate + UDP  (cytosol)
   Genes: bin_101_peg_1843

4. Galactose 1 phosphate uridylyltransferase (GALT), EC 2.7.7.10, 2.7.7.64
   Alpha-D-Galactose 1-phosphate + H+ + UTP <=> Diphosphate + UDPgalactose  (cytosol)
   Genes: bin_101_peg_1845